One subsystem of Path2Models BMID000000140342, a genome-scale metabolic model of Corynebacterium resistens (strain DSM 45100 / JCM 12819 / GTC 2026): 24 reactions and 20 genes.
The model assigns no subsystems; reactions are grouped by the KEGG pathway of their KEGG reaction, so a group may be only a fragment of its pathway. Arrows are two-way because the pipeline did not curate directions.

1. R03898, EC 4.2.1.35
   H2O + citraconate(2-) ⇌ D-erythro-3-methylmalate(2-)  (intracellular)
   Genes: CRES_1314 or CRES_1315

2. (2R,3S)-3-methylmalate:NAD+ oxidoreductase, EC 1.1.1.85, 1.1.1.n5
   NADH(2-) + CO(2) + 2-oxobutanoate ⇌ D-erythro-3-methylmalate(2-) + NAD(+)  (intracellular)
   Genes: CRES_1363

3. 3-Isopropylmalate:NAD+ oxidoreductase, EC 1.1.1.85
   H(+) + NADH(2-) + (2S)-2-isopropyl-3-oxosuccinate(2-) ⇌ NAD(+) + (2R,3S)-3-isopropylmalate(2-)  (intracellular)
   Genes: CRES_1363 or MetaCyc_GIVW_1398_MONOMER

4. 3-Isopropylmalate hydro-lyase, EC 4.2.1.33
   (2R,3S)-3-isopropylmalate(2-) ⇌ 2-isopropylmaleate(2-) + H2O  (intracellular)
   Genes: CRES_1314 or CRES_1315 or MetaCyc_GIVW_1348_MONOMER

5. 2-Isopropylmalate hydro-lyase, EC 4.2.1.33
   (2S)-2-isopropylmalate(2-) ⇌ 2-isopropylmaleate(2-) + H2O  (intracellular)
   Genes: CRES_1314 or CRES_1315 or MetaCyc_GIVW_1348_MONOMER

6. L-leucine:NAD+ oxidoreductase (deaminating), EC 1.4.1.9
   H(+) + NADH(2-) + NH4(+) + 4-methyl-2-oxopentanoate ⇌ L-leucine zwitterion + H2O + NAD(+)  (intracellular)
   Genes: CRES_0749

7. L-Leucine:2-oxoglutarate aminotransferase, EC 2.6.1.42, 2.6.1.6, 2.6.1.67
   4-methyl-2-oxopentanoate + L-glutamate ⇌ L-leucine zwitterion + 2-oxoglutarate  (intracellular)
   Genes: CRES_0749 or MetaCyc_GIVW_769_MONOMER

8. L-Valine:2-oxoglutarate aminotransferase, EC 2.6.1.42, 2.6.1.6
   3-methyl-2-oxobutanoate + L-glutamate ⇌ L-valine zwitterion + 2-oxoglutarate  (intracellular)
   Genes: CRES_0749 or CRES_0073 or MetaCyc_GIVW_769_MONOMER

9. L-Isoleucine:2-oxoglutarate aminotransferase, EC 2.6.1.42, 2.6.1.67
   2-oxoglutarate + L-isoleucine zwitterion ⇌ (S)-3-methyl-2-oxovalerate + L-glutamate  (intracellular)
   Genes: CRES_0749 or MetaCyc_GIVW_769_MONOMER

10. (R)-2,3-Dihydroxy-3-methylpentanoate hydro-lyase, EC 4.2.1.9
   H2O + (S)-3-methyl-2-oxovalerate ⇌ (2R,3R)-2,3-dihydroxy-3-methylpentanoate  (intracellular)
   Genes: CRES_1375 or MetaCyc_GIVW_1410_MONOMER

11. (R)-2,3-Dihydroxy-3-methylpentanoate:NADP+ oxidoreductase (isomerizing), EC 1.1.1.86
   H(+) + (R)-3-hydroxy-3-methyl-2-oxopentanoate + NADPH ⇌ (2R,3R)-2,3-dihydroxy-3-methylpentanoate + NADP(+)  (intracellular)
   Genes: CRES_1370

12. (R)-2,3-Dihydroxy-3-methylbutanoate:NADP+ oxidoreductase (isomerizing), EC 1.1.1.86
   H(+) + 3-hydroxy-3-methyl-2-oxobutanoate + NADPH ⇌ NADP(+) + 2,3-dihydroxy-3-methylbutanoate  (intracellular)
   Genes: CRES_1370

13. 2,3-Dihydroxy-3-methylbutanoate hydro-lyase, EC 4.2.1.9
   2,3-dihydroxy-3-methylbutanoate ⇌ H2O + 3-methyl-2-oxobutanoate  (intracellular)
   Genes: CRES_1375 or MetaCyc_GIVW_1410_MONOMER

14. acetyl-CoA:3-methyl-2-oxobutanoate C-acetyltransferase (thioester-hydrolysing, carboxymethyl-forming), EC 2.3.3.13, 4.1.3.12
   H2O + acetyl-CoA(4-) + 3-methyl-2-oxobutanoate ⇌ H(+) + CoA + (2S)-2-isopropylmalate(2-)  (intracellular)
   Genes: CRES_2058 or MetaCyc_GIVW_2101_MONOMER

15. L-Valine:pyruvate aminotransferase, EC 2.6.1.66
   3-methyl-2-oxobutanoate + L-alanine zwitterion ⇌ L-valine zwitterion + pyruvate  (intracellular)
   Genes: CRES_0073 or CRES_0749

16. pyruvate:2-oxobutanoate acetaldehydetransferase (decarboxylating), EC 2.2.1.6, 4.1.3.18
   H(+) + 2-oxobutanoate + pyruvate ⇌ (S)-2-hydroxy-2-ethyl-3-oxobutanoate + CO(2)  (intracellular)
   Genes: CRES_1371 or CRES_1372 or MetaCyc_GIVW_1406_MONOMER or MetaCyc_GIVW_1407_MONOMER

17. (S)-2-Aceto-2-hydroxybutanoate:NADP+ oxidoreductase (isomerizing), EC 1.1.1.86, 5.4.99.3
   (S)-2-hydroxy-2-ethyl-3-oxobutanoate ⇌ (R)-3-hydroxy-3-methyl-2-oxopentanoate  (intracellular)
   Genes: CRES_1370

18. pyruvate:pyruvate acetaldehydetransferase (decarboxylating), EC 2.2.1.6, 4.1.3.18
   H(+) + 2 pyruvate ⇌ CO(2) + 2-acetyllactate  (intracellular)
   Genes: CRES_1371 or CRES_1372 or MetaCyc_GIVW_1406_MONOMER or MetaCyc_GIVW_1407_MONOMER

19. 2-Acetolactate methylmutase, EC 1.1.1.86, 5.4.99.3
   3-hydroxy-3-methyl-2-oxobutanoate ⇌ 2-acetyllactate  (intracellular)
   Genes: CRES_1370

20. R01652, EC 1.1.1.85
   H(+) + (2S)-2-isopropyl-3-oxosuccinate(2-) ⇌ CO(2) + 4-methyl-2-oxopentanoate  (intracellular)
   Genes: CRES_1363

21. L-Valine:NAD+ oxidoreductase(deaminating), EC 1.4.1.23, 1.4.1.9
   H(+) + NADH(2-) + NH4(+) + 3-methyl-2-oxobutanoate ⇌ L-valine zwitterion + H2O + NAD(+)  (intracellular)
   Genes: CRES_0073 or CRES_0749

22. L-Isoleucine:NAD+ oxidoreductase(deaminating), EC 1.4.1.9
   H2O + L-isoleucine zwitterion + NAD(+) ⇌ H(+) + NADH(2-) + NH4(+) + (S)-3-methyl-2-oxovalerate  (intracellular)
   Genes: CRES_0749

23. L-threonine ammonia-lyase (2-oxobutanoate-forming), EC 4.3.1.19
   NH4(+) + 2-oxobutanoate ⇌ L-threonine zwitterion  (intracellular)
   Genes: CRES_1388 or MetaCyc_GIVW_1423_MONOMER

24. (R)-2-Methylmalate hydro-lyase, EC 4.2.1.35
   H2O + citraconate(2-) ⇌ D-citramalate(2-)  (intracellular)
   Genes: CRES_1314 or CRES_1315 or MetaCyc_GIVW_1347_MONOMER or MetaCyc_GIVW_1348_MONOMER

Genes: CRES_1388, MetaCyc_GIVW_1423_MONOMER, CRES_0749, CRES_0073, MetaCyc_GIVW_769_MONOMER, CRES_1314, CRES_1315, CRES_1363, CRES_1370, MetaCyc_GIVW_1348_MONOMER, MetaCyc_GIVW_1398_MONOMER, CRES_2058, MetaCyc_GIVW_2101_MONOMER, CRES_1375, MetaCyc_GIVW_1410_MONOMER, CRES_1371, CRES_1372, MetaCyc_GIVW_1406_MONOMER, MetaCyc_GIVW_1407_MONOMER, MetaCyc_GIVW_1347_MONOMER

Subsystem: Valine, leucine and isoleucine biosynthesis